A KEGG organism pathway
Organism: Candidatus Liberibacter asiaticus Ishi-1 (Prokaryotes > Bacteria > Alphaproteobacteria > Liberibacter)
Projected from a reference pathway through KEGG orthologs, so not all of it need apply to this organism.
Only part of this genome's gene assignments is listed here.

Genes:
* secA (CGUJ_01060): preprotein translocase subunit SecA [K03070; EC 7.4.2.8]
* secB (CGUJ_03540): preprotein translocase subunit SecB [K03071]
* secY (CGUJ_00630): preprotein translocase subunit SecY [K03076]
* ffh (CGUJ_02990): signal recognition particle protein [K03106; EC 3.6.5.4]
* CGUJ_02980: cell division protein [K03110]
* yajC (CGUJ_05090): preprotein translocase subunit YajC [K03210]
* CGUJ_01165: 5-amino-6-(5-phosphoribosylamino)uracil reductase/diaminohydroxyphosphoribosylaminopyrimidine [K11752; EC 3.5.4.26, 1.1.1.193]

Name of this pathway: Quorum sensing - Candidatus Liberibacter asiaticus Ishi-1
KEGG pathway lat02024
Class: Cellular Processes > Cellular community - prokaryotes
